Sulfur metabolism in Cutibacterium acnes HL060PA1
Subsystem of AGORA2 Cutibacterium acnes HL060PA1, a genome-scale metabolic model of Cutibacterium acnes HL060PA1, version 2.01. It holds 6 reactions and 9 genes.

reaction | equation | compartment | EC | gene rule | PMID
S-Alkyl-L-cysteine S-oxide alkyl-sulfenate-lyase | S-Alkyl-L-cysteine S-oxide <=> 2-aminoacrylic acid + Alkyl sulfenate | cytosol | - | WP_002521867.1 | -
thiol-containing-reductant:hydroperoxide oxidoreductase | 2 Aryl thiol + Hydroperoxide <=> Water + alcohol + Oxidized thiol-containing reductant (R-S-S-R) | cytosol | - | WP_002514430.1 or WP_002522173.1 or WP_002512661.1 | -
2-mercaptoethanesulfonate,acetoacetate:NADP+ oxidoreductase | Acetoacetate + Coenzyme M + Nicotinamide adenine dinucleotide phosphate <=> Carbon dioxide + Nicotinamide adenine dinucleotide phosphate - reduced + 2-(2-Oxopropylthio)ethanesulfonate | cytosol | - | WP_002512657.1 | -
S-Methyl-3-phospho-1-thio-D-glycerate phosphohydrolase | Water + S-Methyl-3-phospho-1-thio-D-glycerate <=> proton + S-Methyl-1-thio-D-glycerate + hydrogenphosphate | cytosol | - | HMPREF9582_RS08095 | -
Thioredoxin reductase (EC 1.8.1.9) | proton + Nicotinamide adenine dinucleotide phosphate - reduced + Oxidized thioredoxin <=> Nicotinamide adenine dinucleotide phosphate + Reduced thioredoxin | cytosol | 1.8.1.9 | HMPREF9582_RS08155 | -
Thiosulfate thiol sulfurtransferase | 2 Reduced glutathione + thiosulfate(2-) <=> Oxidized glutathione + Hydrogen sulfide + Sulfite | cytosol | - | HMPREF9582_RS01360 or WP_002521384.1 | -